Tyrosine metabolism in Clostridium perfringens (strain 13 / Type A)
Subsystem of Path2Models BMID000000140635, a genome-scale metabolic model of Clostridium perfringens (strain 13 / Type A). It holds 5 reactions and 5 genes.
The model assigns no subsystems; reactions are grouped by the KEGG pathway of their KEGG reaction, so a group may be only a fragment of its pathway. Arrows are two-way because the pipeline did not curate directions.

1. 3,4-dihydroxyphenylethyleneglycol:NAD+ oxidoreductase (MNXR111_i), EC 1.1.1.1
   3,4-dihydroxyphenylethyleneglycol + NAD(+) ⇌ H(+) + NADH(2-) + 3,4-dihydroxymandelaldehyde  (intracellular)
   Genes: CPE0449 or CPE2531
   KEGG R04880

2. L-tyrosine:2-oxoglutarate aminotransferase (MNXR32524_i), EC 2.6.1.1, 2.6.1.5, 2.6.1.57, 2.6.1.9
   2-oxoglutarate + L-tyrosine zwitterion ⇌ 3-(4-hydroxyphenyl)pyruvate + L-glutamate  (intracellular)
   Genes: CPE1670
   KEGG R00734

3. L-Tyrosine:oxygen oxidoreductase (deaminating) (MNXR14134_i), EC 1.4.3.2
   H(+) + H2O + dioxygen + L-tyrosine zwitterion ⇌ H(+) + NH4(+) + 3-(4-hydroxyphenyl)pyruvate + hydrogen peroxide  (intracellular)
   Genes: CPE1670
   KEGG R00729

4. L-tyrosine:pyruvate aminotransferase (MNXR18726_i), EC 2.6.1.58
   pyruvate + L-tyrosine zwitterion ⇌ 3-(4-hydroxyphenyl)pyruvate + L-alanine zwitterion  (intracellular)
   Genes: CPE1670
   KEGG R09254

5. R03943 (MNXR41372_i), EC 2.1.1.-
   H(+) + S-adenosyl-L-homocysteine + Hordenine ⇌ S-adenosyl-L-methionine + N-methyltyraminium  (intracellular)
   Genes: CPE1772 or CPE2114
   KEGG R03943